Pathway: Nitrogen cycle - Hydrogenophaga sp. ANAO-22
KEGG pathway hyda01310
Organism: Hydrogenophaga sp. ANAO-22 (Prokaryotes > Bacteria > Betaproteobacteria > Hydrogenophaga)
Genes are placed on KEGG's reference pathway by orthology. The organism may not use every step.
Class: Pathway map

Dissimilatory nitrate reduction, nitrate => ammonia (module M00530, partly present)
1. Nitrate => Nitrite. Nitrite + Acceptor + H2O <=> Nitrate + Reduced acceptor (R00798, EC 1.7.99.-). Catalysed by nitrate reductase / nitrite oxidoreductase, alpha subunit: ABSY19_05650; nitrate reductase / nitrite oxidoreductase, beta subunit: narH (ABSY19_05655); assimilatory nitrate reductase catalytic subunit: ABSY19_23900; nitrate reductase gamma subunit: narI (ABSY19_05665). Alternatively: Nitrate + Hydroquinone <=> Nitrite + Quinone + H2O (R09497, EC 1.7.5.1). Catalysed by nitrate reductase / nitrite oxidoreductase, alpha subunit: ABSY19_05650; nitrate reductase / nitrite oxidoreductase, beta subunit: narH; nitrate reductase gamma subunit: narI.
2. Nitrite => Ammonia. Ammonia + 3 NAD+ + 2 H2O <=> Nitrite + 3 NADH + 3 H+ (R00787, EC 1.7.1.4). Catalysed by nitrite reductase [NAD(P)H] large subunit: nirB (ABSY19_23910).
